One subsystem of Path2Models BMID000000140553, a genome-scale metabolic model of Bacillus megaterium (strain ATCC 12872 / QMB1551): 100 reactions and 135 genes.
The model assigns no subsystems; reactions are grouped by the KEGG pathway of their KEGG reaction, so a group may be only a fragment of its pathway. Arrows are two-way because the pipeline did not curate directions.

- pyruvate + ATP ⇌ H(+) + ADP + phosphoenolpyruvate in the intracellular. ATP:pyruvate 2-O-phosphotransferase (EC 2.7.1.40), encoded by BMQ_4774 or BMQ_4327 or BMQ_1640 or BMQ_1844 or BMQ_3512 or MetaCyc_GHSY_4774_MONOMER.
- H(+) + pyruvate + GTP ⇌ H(+) + GDP(2-) + phosphoenolpyruvate in the intracellular. GTP:pyruvate 2-O-phosphotransferase (EC 2.7.1.40), encoded by BMQ_4774 or BMQ_4327.
- thioredoxin + GDP(2-) ⇌ thioredoxin disulfide + H2O + dGDP in the intracellular. 2'-Deoxyguanosine 5'-diphosphate:oxidized-thioredoxin 2'-oxidoreductase (EC 1.17.4.1), encoded by BMQ_4885 or BMQ_4886.
- dGDP + ADP ⇌ ATP + dGMP(2-) in the intracellular. ATP:dGMP phosphotransferase (EC 2.7.4.12, 2.7.4.8), encoded by BMQ_4244.
- H(+) + dGMP(2-) + ADP ⇌ ATP + 2'-deoxyguanosine in the intracellular. ATP:deoxyguanosine 5'-phosphotransferase (EC 2.7.1.113, 2.7.1.74), encoded by BMQ_0020 or BMQ_0019 or MetaCyc_GHSY_20_MONOMER.
- guanine + 2-deoxy-alpha-D-ribose 1-phosphate(2-) ⇌ 2'-deoxyguanosine + phosphate in the intracellular. Deoxyguanosine:orthophosphate ribosyltransferase (EC 2.4.2.1, 2.4.2.4), encoded by BMQ_4025 or BMQ_4395.
- H2O + dGMP(2-) ⇌ 2'-deoxyguanosine + phosphate in the intracellular. 2'-Deoxyguanosine 5'-monophosphate phosphohydrolase (EC 3.1.3.2, 3.1.3.31, 3.1.3.5, 3.1.3.6, 3.6.1.11), encoded by BMQ_0019.
- H2O + dGTP(3-) ⇌ H(+) + diphosphate(3-) + dGMP(2-) in the intracellular. 2'-Deoxyguanosine 5'-triphosphate diphosphohydrolase (EC 3.5.4.25, 3.6.1.-, 3.6.1.19, 3.6.1.23, 3.6.1.55, 3.6.1.56), encoded by BMQ_4703.
- H2O + L-glutamine zwitterion + 5-phosphoribosyl diphosphate ⇌ diphosphate(3-) + 5-phosphonato-D-ribosylaminium(1-) + L-glutamate in the intracellular. 5-phosphoribosylamine:diphosphate phospho-alpha-D-ribosyltransferase (glutamate-amidating) (EC 2.4.2.14), encoded by BMQ_0284 or MetaCyc_GHSY_284_MONOMER.
- H2O + 5'-xanthylate(2-) + ATP + L-glutamine zwitterion ⇌ 2 H(+) + diphosphate(3-) + GMP(3-) + AMP + L-glutamate in the intracellular. Xanthosine-5'-phosphate:L-glutamine amido-ligase (AMP-forming) (EC 6.3.4.1, 6.3.5.2), encoded by BMQ_0271 or MetaCyc_GHSY_16_MONOMER or MetaCyc_GHSY_271_MONOMER.
- H2O + ATP + L-glutamine zwitterion + N(2)-formyl-N(1)-(5-phospho-D-ribosyl)glycinamide(2-) ⇌ H(+) + 2-(Formamido)-N1-(5-prime-phosphoribosyl)acetamidine + ADP + L-glutamate + phosphate in the intracellular. 5'-Phosphoribosylformylglycinamide:L-glutamine amido-ligase (ADP-forming) (EC 6.3.5.3), encoded by BMQ_0281 or BMQ_0282 or BMQ_0283 or MetaCyc_GHSY_281_MONOMER or MetaCyc_GHSY_282_MONOMER or MetaCyc_GHSY_283_MONOMER.
- H(+) + ATP + 2-(Formamido)-N1-(5-prime-phosphoribosyl)acetamidine ⇌ H(+) + 5-amino-1-(5-phosphonato-D-ribosyl)imidazol-3-ium + ADP + phosphate in the intracellular. 2-(Formamido)-N1-(5-phosphoribosyl)acetamidine cyclo-ligase (ADP-forming) (EC 6.3.3.1), encoded by BMQ_0285 or MetaCyc_GHSY_285_MONOMER.
- 2 H(+) + 5-carboxylatoamino-1-(5-O-phosphonato-D-ribosyl)imidazole(3-) + ADP + phosphate ⇌ ATP + 5-amino-1-(5-phosphonato-D-ribosyl)imidazol-3-ium + bicarbonate in the intracellular. 5-amino-1-(5-phospho-D-ribosyl)imidazole:carbon-dioxide ligase (ADP-forming) (EC 6.3.4.18), encoded by BMQ_0278 or MetaCyc_GHSY_278_MONOMER.
- 2 H(+) + 5-amino-1-(5-phosphonato-D-ribosyl)imidazole-4-carboxylate ⇌ CO(2) + 5-amino-1-(5-phosphonato-D-ribosyl)imidazol-3-ium in the intracellular. 1-(5-phospho-D-ribosyl)-5-amino-4-imidazolecarboxylate carboxy-lyase (EC 4.1.1.21), encoded by MetaCyc_GHSY_277_MONOMER or MetaCyc_GHSY_278_MONOMER or MetaCyc_GHSY_3430_MONOMER.
- 2 H(+) + H2O + allantoate ⇌ CO(2) + NH4(+) + (S)-2-ureidoglycine in the intracellular. allantoate amidinohydrolase (decarboxylating) (EC 3.5.3.9), encoded by BMQ_3007 or MetaCyc_GHSY_3007_MONOMER.
- H2O + (S)-2-ureidoglycine ⇌ NH4(+) + (-)-ureidoglycolate in the intracellular. Ureidoglycine aminohydrolase (EC 3.5.3.-, 3.5.3.9), no gene assigned.
- H(+) + adenine + H2O ⇌ NH4(+) + hypoxanthine in the intracellular. Adenine aminohydrolase (EC 3.5.4.2), encoded by BMQ_0290 or BMQ_0369 or MetaCyc_GHSY_290_MONOMER or MetaCyc_GHSY_369_MONOMER.
- hypoxanthine + 2-deoxy-alpha-D-ribose 1-phosphate(2-) ⇌ phosphate + 2'-deoxyinosine in the intracellular. Deoxyinosine:orthophosphate ribosyltransferase (EC 2.4.2.1, 2.4.2.4), encoded by BMQ_4025 or BMQ_4395.
- H(+) + H2O + 2'-deoxyadenosine ⇌ NH4(+) + 2'-deoxyinosine in the intracellular. Deoxyadenosine aminohydrolase (EC 3.5.4.17, 3.5.4.4), no gene assigned.
- 2 H(+) + diphosphate(3-) + GMP(3-) + AMP ⇌ NH4(+) + 5'-xanthylate(2-) + ATP in the intracellular. Xanthosine-5'-phosphate:ammonia ligase (AMP-forming) (EC 6.3.4.1, 6.3.5.2), encoded by BMQ_0271 or MetaCyc_GHSY_271_MONOMER.
- 2 H(+) + urea + H2O ⇌ CO(2) + 2 NH4(+) in the intracellular. Urea amidohydrolase (EC 3.5.1.5), encoded by BMQ_2960 or BMQ_2961 or BMQ_2962 or MetaCyc_GHSY_2960_MONOMER or MetaCyc_GHSY_2961_MONOMER or MetaCyc_GHSY_2962_MONOMER.
- H(+) + CO(2) + 4-aminoimidazole ⇌ H(+) + 5-Amino-4-imidazole carboxylate in the intracellular. R04732 (EC 4.1.1.-), no gene assigned.
- H(+) + H(+) + H2O + 4-ureido-5-imidazole carboxylate ⇌ CO(2) + NH4(+) + 5-Amino-4-imidazole carboxylate in the intracellular. R04857 (EC 3.5.3.-), no gene assigned.
- 2 H(+) + carbamoyl phosphate(2-) + ADP ⇌ CO(2) + NH4(+) + ATP in the intracellular. ATP:carbamate phosphotransferase (EC 2.7.2.2), no gene assigned.
- H(+) + 5-hydroxy-2-oxo-4-ureido-2,5-dihydro-1H-imidazole-5-carboxylate ⇌ CO(2) + Allantoin in the intracellular. 2-oxo-4-hydroxy-4-carboxy-5-ureidoimidazoline decarboxylase (EC 4.1.1.-, 4.1.1.n1), encoded by MetaCyc_GHSY_2517_MONOMER.
- H2O + Allantoin ⇌ H(+) + allantoate in the intracellular. Allantoin amidohydrolase (EC 3.5.2.5), encoded by BMQ_2054 or MetaCyc_GHSY_2054_MONOMER.
- H2O + allantoate ⇌ urea + (-)-ureidoglycolate in the intracellular. Allantoate amidinohydrolase (EC 3.5.3.4), no gene assigned.
- H(+) + H2O + guanine ⇌ NH4(+) + 9H-xanthine in the intracellular. Guanine aminohydrolase (EC 3.5.4.3), encoded by MetaCyc_GHSY_947_MONOMER.
- H(+) + H2O + adenosine ⇌ NH4(+) + inosine in the intracellular. Adenosine aminohydrolase (EC 3.5.4.4), no gene assigned.
- hypoxanthine + alpha-D-ribose 1-phosphate(2-) ⇌ inosine + phosphate in the intracellular. inosine:phosphate alpha-D-ribosyltransferase (EC 2.4.2.1, 2.4.2.15, 2.4.2.44), encoded by BMQ_4025 or BMQ_4395.
- H2O + inosine ⇌ hypoxanthine + beta-D-ribose in the intracellular. Inosine ribohydrolase (EC 3.2.2.1, 3.2.2.2, 3.2.2.8), encoded by BMQ_0541.
- H2O + adenosine ⇌ adenine + beta-D-ribose in the intracellular. Adenosine ribohydrolase (EC 3.2.2.1, 3.2.2.7, 3.2.2.8), encoded by BMQ_0541 or BMQ_4025 or BMQ_4395.
- H2O + guanosine ⇌ guanine + beta-D-ribose in the intracellular. Guanosine ribohydrolase (EC 3.2.2.1, 3.2.2.2, 3.2.2.8), encoded by BMQ_0541.
- H2O + xanthosine ⇌ 9H-xanthine + beta-D-ribose in the intracellular. Xanthosine ribohydrolase (EC 3.2.2.1), encoded by BMQ_0541.
- 9H-xanthine + alpha-D-ribose 1-phosphate(2-) ⇌ xanthosine + phosphate in the intracellular. Xanthosine:orthophosphate ribosyltransferase (EC 2.4.2.-, 2.4.2.1), encoded by BMQ_4025 or BMQ_4395 or MetaCyc_GHSY_4025_MONOMER or MetaCyc_GHSY_4395_MONOMER.
- H2O + 5'-xanthylate(2-) ⇌ xanthosine + phosphate in the intracellular. Xanthosine 5'-phosphate phosphohydrolase (EC 3.1.3.5), no gene assigned.
- 9H-xanthine + 5-phosphoribosyl diphosphate ⇌ diphosphate(3-) + 5'-xanthylate(2-) in the intracellular. XMP:pyrophosphate phosphoribosyltransferase (EC 2.4.2.22, 2.4.2.8), encoded by BMQ_0090 or BMQ_1450 or MetaCyc_GHSY_1450_MONOMER.
- ATP + A 3'-phosphopolynucleotide ⇌ diphosphate(3-) + A 3'-phosphopolynucleotide in the intracellular. ATP:polynucleotide adenylyltransferase (EC 2.7.7.19, 2.7.7.48, 2.7.7.6), encoded by BMQ_0128 or BMQ_0129 or BMQ_0164 or BMQ_4243 or BMQ_5179.
- A 3'-phosphopolynucleotide + phosphate ⇌ A 3'-phosphopolynucleotide + ADP in the intracellular. polyribonucleotide:phosphate adenylyltransferase (EC 2.7.7.8), encoded by BMQ_4145.
- A 3'-phosphopolynucleotide + phosphate ⇌ GDP(2-) + A 3'-phosphopolynucleotide in the intracellular. polyribonucleotide:phosphate guanylyltransferase (EC 2.7.7.8), encoded by BMQ_4145.
- A 3'-phosphopolynucleotide + GTP ⇌ diphosphate(3-) + A 3'-phosphopolynucleotide in the intracellular. GTP:RNA guanylyltransferase (DNA-directed) (EC 2.7.7.48, 2.7.7.6), encoded by BMQ_0128 or BMQ_0129 or BMQ_0164 or BMQ_4243 or BMQ_5179.
- diphosphate(3-) + DNA ⇌ dATP + DNA in the intracellular. Deoxyadenosine 5'-triphosphate:DNA deoxynucleotidyltransferase (DNA-directed) (EC 2.7.7.7), encoded by BMQ_0002 or BMQ_0024 or BMQ_0050 or BMQ_2315 or BMQ_4156 or BMQ_4573 or BMQ_4764 or BMQ_4779.
- ATP + dADP ⇌ dATP + ADP in the intracellular. ATP:dADP phosphotransferase (EC 2.7.4.6), encoded by BMQ_4327 or BMQ_4774 or MetaCyc_GHSY_4327_MONOMER.
- pyruvate + dATP ⇌ H(+) + dADP + phosphoenolpyruvate in the intracellular. dATP:pyruvate 2-O-phosphotransferase (EC 2.7.1.40), encoded by BMQ_4774 or BMQ_4327.
- thioredoxin + ADP ⇌ thioredoxin disulfide + H2O + dADP in the intracellular. 2'-Deoxyadenosine 5'-diphosphate:oxidized-thioredoxin 2'-oxidoreductase (EC 1.17.4.1), encoded by BMQ_4885 or BMQ_4886 or MetaCyc_GHSY_4885_MONOMER or MetaCyc_GHSY_4886_MONOMER.
- dADP + ADP ⇌ ATP + dAMP in the intracellular. ATP:dAMP phosphotransferase (EC 2.7.4.11, 2.7.4.3), encoded by BMQ_0159.
- H(+) + dAMP + ADP ⇌ ATP + 2'-deoxyadenosine in the intracellular. ATP:deoxyadenosine 5'-phosphotransferase (EC 2.7.1.74, 2.7.1.76), encoded by BMQ_0019.
- adenine + 2-deoxy-alpha-D-ribose 1-phosphate(2-) ⇌ 2'-deoxyadenosine + phosphate in the intracellular. Deoxyadenosine:orthophosphate ribosyltransferase (EC 2.4.2.1, 2.4.2.4), encoded by BMQ_4025 or BMQ_4395.
- H2O + dAMP ⇌ 2'-deoxyadenosine + phosphate in the intracellular. 2'-Deoxyadenosine 5'-monophosphate phosphohydrolase (EC 3.1.3.5), encoded by BMQ_0019.
- pyruvate + dGTP(3-) ⇌ H(+) + dGDP + phosphoenolpyruvate in the intracellular. dGTP:pyruvate 2-O-phosphotransferase (EC 2.7.1.40), encoded by BMQ_4774 or BMQ_4327.
- H(+) + ATP + dGDP ⇌ dGTP(3-) + ADP in the intracellular. ATP:dGDP phosphotransferase (EC 2.7.4.6), encoded by BMQ_4327 or BMQ_4774 or MetaCyc_GHSY_4327_MONOMER.
- diphosphate(3-) + DNA ⇌ dGTP(3-) + DNA in the intracellular. Deoxyguanosine 5'-triphosphate:DNA deoxynucleotidyltransferase (DNA-directed) (EC 2.7.7.7), encoded by BMQ_0002 or BMQ_0024 or BMQ_0050 or BMQ_2315 or BMQ_4156 or BMQ_4573 or BMQ_4764 or BMQ_4779.
- adenine + 5-phosphoribosyl diphosphate ⇌ diphosphate(3-) + AMP in the intracellular. AMP:diphosphate phospho-D-ribosyltransferase (EC 2.4.2.7, 2.4.2.8), encoded by BMQ_4632 or MetaCyc_GHSY_4632_MONOMER.
- hypoxanthine + 5-phosphoribosyl diphosphate ⇌ diphosphate(3-) + IMP(2-) in the intracellular. IMP:diphosphate phospho-D-ribosyltransferase (EC 2.4.2.8), encoded by BMQ_0090 or MetaCyc_GHSY_90_MONOMER.
- H(+) + IMP(2-) + L-aspartate(1-) + GTP ⇌ 2 H(+) + GDP(2-) + N(6)-(1,2-dicarboxylatoethyl)-AMP(4-) + phosphate in the intracellular. IMP:L-aspartate ligase (GDP-forming) (EC 6.3.4.4), encoded by BMQ_5262 or MetaCyc_GHSY_5262_MONOMER.
- AMP + fumarate(2-) ⇌ N(6)-(1,2-dicarboxylatoethyl)-AMP(4-) in the intracellular. N6-(1,2-dicarboxyethyl)AMP AMP-lyase (fumarate-forming) (EC 4.3.2.2), encoded by BMQ_0279 or MetaCyc_GHSY_279_MONOMER.
- H(+) + GMP(3-) + ATP ⇌ GDP(2-) + ADP in the intracellular. ATP:GMP phosphotransferase (EC 2.7.4.8), encoded by BMQ_4244 or MetaCyc_GHSY_4244_MONOMER.
- H(+) + GTP + ADP ⇌ ATP + GDP(2-) in the intracellular. ATP:GDP phosphotransferase (EC 2.7.4.6, 2.7.4.8), encoded by BMQ_4327 or BMQ_4774 or MetaCyc_GHSY_4327_MONOMER.
- H(+) + H2O + GTP ⇌ H(+) + GDP(2-) + phosphate in the intracellular. GTP phosphohydrolase (EC 3.6.1.15, 3.6.1.3, 3.6.1.5, 3.6.5.-, 3.6.5.1, 3.6.5.2, 3.6.5.3, 3.6.5.4, 3.6.5.5, 3.6.5.6, 3.6.5.n1), encoded by MetaCyc_GHSY_133_MONOMER or MetaCyc_GHSY_134_MONOMER or MetaCyc_GHSY_1359_MONOMER or MetaCyc_GHSY_1458_MONOMER or MetaCyc_GHSY_4234_MONOMER or MetaCyc_GHSY_4868_MONOMER.
- H(+) + guanosine 3',5'-bis(diphosphate) + H2O ⇌ diphosphate(3-) + GDP(2-) in the intracellular. guanosine-3',5'-bis(diphosphate) 3'-diphosphohydrolase (EC 3.1.7.2), encoded by MetaCyc_GHSY_4631_MONOMER.
- guanine + 5-phosphoribosyl diphosphate ⇌ diphosphate(3-) + GMP(3-) in the intracellular. GMP:diphosphate 5-phospho-alpha-D-ribosyltransferase (EC 2.4.2.22, 2.4.2.7, 2.4.2.8), encoded by BMQ_0090 or BMQ_1450 or BMQ_4632 or MetaCyc_GHSY_90_MONOMER.
- H2O + GTP ⇌ H(+) + diphosphate(3-) + GMP(3-) in the intracellular. GTP diphosphohydrolase (diphosphate-forming) (EC 3.5.4.25, 3.6.1.19, 3.6.1.55, 3.6.1.8, 3.6.1.9), encoded by BMQ_4703.
- guanosine + phosphate ⇌ GMP(3-) + H2O in the intracellular. Guanosine 5'-monophosphate phosphohydrolase (EC 3.1.3.1, 3.1.3.2, 3.1.3.25, 3.1.3.31, 3.1.3.5, 3.1.3.6, 3.6.1.11), encoded by MetaCyc_GHSY_4980_MONOMER.
- H(+) + ATP + sulfate ⇌ diphosphate(3-) + adenosine 5'-phosphosulfate in the intracellular. ATP:sulfate adenylyltransferase (EC 2.7.7.4), encoded by BMQ_4930 or MetaCyc_GHSY_4930_MONOMER.
- H(+) + 3'-phosphoadenosine-5'-phosphosulfate + ADP ⇌ adenosine 5'-phosphosulfate + ATP in the intracellular. ATP:adenylylsulfate 3'-phosphotransferase (EC 2.7.1.25), encoded by BMQ_4929 or MetaCyc_GHSY_4929_MONOMER.
- H2O + ITP(3-) ⇌ H(+) + diphosphate(3-) + IMP(2-) in the intracellular. Inosine 5'-triphosphate pyrophosphohydrolase (EC 3.6.1.-, 3.6.1.19, 3.6.1.8), encoded by BMQ_4703 or MetaCyc_GHSY_4703_MONOMER.
- H(+) + NADH(2-) + 5'-xanthylate(2-) ⇌ IMP(2-) + H2O + NAD(+) in the intracellular. IMP:NAD+ oxidoreductase (EC 1.1.1.205), encoded by BMQ_0013 or MetaCyc_GHSY_13_MONOMER.
- IMP(2-) + H2O ⇌ 5-formamido-1-(5-phospho-D-ribosyl)imidazole-4-carboxamide(2-) in the intracellular. IMP 1,2-hydrolase (decyclizing) (EC 2.1.2.3, 3.5.4.10), encoded by BMQ_0287 or BMQ_1832 or MetaCyc_GHSY_287_MONOMER.
- 10-formyltetrahydrofolate(2-) + 5-amino-1-(5-phospho-D-ribosyl)imidazole-4-carboxamide(2-) ⇌ 5-formamido-1-(5-phospho-D-ribosyl)imidazole-4-carboxamide(2-) + (6S)-5,6,7,8-tetrahydrofolate in the intracellular. 10-Formyltetrahydrofolate:5'-phosphoribosyl-5-amino-4-imidazolecarboxamide formyltransferase (EC 2.1.2.3), encoded by BMQ_0287 or BMQ_1832 or BMQ_0286 or BMQ_1982 or MetaCyc_GHSY_287_MONOMER.
- ATP + 5-amino-1-(5-phospho-D-ribosyl)imidazole-4-carboxamide(2-) + formate ⇌ 5-formamido-1-(5-phospho-D-ribosyl)imidazole-4-carboxamide(2-) + ADP + phosphate in the intracellular. 5-formaminoimidazole-4-carboxamide-1-beta-D-ribofuranosyl 5'-monophosphate synthetase (EC 6.3.4.-), encoded by BMQ_0287 or BMQ_1832.
- H(+) + N(2)-formyl-N(1)-(5-phospho-D-ribosyl)glycinamide(2-) + (6S)-5,6,7,8-tetrahydrofolate ⇌ 10-formyltetrahydrofolate(2-) + N(1)-(5-phospho-D-ribosyl)glycinamide(1-) in the intracellular. 10-Formyltetrahydrofolate:5'-phosphoribosylglycinamide formyltransferase (EC 2.1.2.2), encoded by BMQ_0286 or BMQ_0287 or BMQ_1832 or BMQ_1982 or MetaCyc_GHSY_286_MONOMER.
- H(+) + N(1)-(5-phospho-D-ribosyl)glycinamide(1-) + ADP + phosphate ⇌ glycine + ATP + 5-phosphonato-D-ribosylaminium(1-) in the intracellular. 5-Phospho-D-ribosylamine:glycine ligase (ADP-forming) (EC 6.3.4.13), encoded by BMQ_0288 or MetaCyc_GHSY_2386_MONOMER or MetaCyc_GHSY_5447_MONOMER or MetaCyc_GHSY_288_MONOMER.
- glycine + 5-formimidoyltetrahydrofolate(2-) ⇌ N-formimidoylglycine zwitterion + (6S)-5,6,7,8-tetrahydrofolate in the intracellular. 5-Formiminotetrahydrofolate:glycine N-formiminotransferase (EC 2.1.2.4), encoded by MetaCyc_GHSY_1131_MONOMER.
- hypoxanthine + D-ribose 5-phosphate ⇌ IMP(2-) + H2O in the intracellular. 5'-Inosinate phosphoribohydrolase (EC 3.2.2.12), encoded by BMQ_0090.
- inosine + phosphate ⇌ IMP(2-) + H2O in the intracellular. Inosine 5'-monophosphate phosphohydrolase (EC 3.1.3.1, 3.1.3.31, 3.1.3.5), no gene assigned.
- H2O + hypoxanthine + NAD(+) ⇌ H(+) + NADH(2-) + 9H-xanthine in the intracellular. hypoxanthine:NAD+ oxidoreductase (EC 1.1.1.204, 1.17.1.4), encoded by MetaCyc_GHSY_2567_MONOMER or MetaCyc_GHSY_2568_MONOMER or MetaCyc_GHSY_2569_MONOMER.
- H(+) + 4-ureido-5-imidazole carboxylate ⇌ 9H-xanthine + H2O in the intracellular. R02141 (EC 3.5.2.-), no gene assigned.
- H(+) + diphosphate(3-) + 5'-xanthylate(2-) ⇌ XTP(3-) + H2O in the intracellular. XTP pyrophosphohydrolase (EC 3.6.1.-, 3.6.1.19), encoded by BMQ_4703 or MetaCyc_GHSY_4703_MONOMER.
- dITP + H2O ⇌ H(+) + diphosphate(3-) + dIMP in the intracellular. 2'-Deoxyinosine-5'-triphosphate pyrophosphohydrolase (EC 3.6.1.-, 3.6.1.19), encoded by BMQ_4703 or MetaCyc_GHSY_4703_MONOMER.
- 5-phosphoribosyl diphosphate + 5-amino-4-imidazolecarboxyamide ⇌ diphosphate(3-) + 5-amino-1-(5-phospho-D-ribosyl)imidazole-4-carboxamide(2-) in the intracellular. 1-(5'-Phosphoribosyl)-5-amino-4-imidazolecarboxamide:pyrophosphate phosphoribosyltransferase (EC 2.4.2.7), encoded by BMQ_4632.
- (2S)-2-[5-amino-1-(5-O-phosphonato-beta-D-ribosyl)imidazole-4-carboxamido]succinate ⇌ 5-amino-1-(5-phospho-D-ribosyl)imidazole-4-carboxamide(2-) + fumarate(2-) in the intracellular. 1-(5'-Phosphoribosyl)-5-amino-4-(N-succinocarboxamide)-imidazole AMP-lyase (EC 4.3.2.2), encoded by BMQ_0279 or MetaCyc_GHSY_279_MONOMER.
- guanine + alpha-D-ribose 1-phosphate(2-) ⇌ guanosine + phosphate in the intracellular. guanosine:phosphate alpha-D-ribosyltransferase (EC 2.4.2.1, 2.4.2.15), encoded by BMQ_4025 or BMQ_4395 or MetaCyc_GHSY_4025_MONOMER or MetaCyc_GHSY_4395_MONOMER.
- adenosine + phosphate ⇌ adenine + alpha-D-ribose 1-phosphate(2-) in the intracellular. Adenosine:phosphate alpha-D-ribosyltransferase (EC 2.4.2.1, 2.4.2.28), encoded by BMQ_4025 or BMQ_4395 or BMQ_0541.
- alpha-D-ribose 1-phosphate(2-) ⇌ D-ribose 5-phosphate in the intracellular. D-Ribose 1,5-phosphomutase (EC 5.4.2.2, 5.4.2.7), encoded by BMQ_4396 or BMQ_0533 or MetaCyc_GHSY_4396_MONOMER.
- H(+) + AMP + 5-phosphoribosyl diphosphate ⇌ ATP + D-ribose 5-phosphate in the intracellular. ATP:D-ribose-5-phosphate diphosphotransferase (EC 2.7.6.1), encoded by BMQ_0070 or MetaCyc_GHSY_70_MONOMER.
- H2O + ADP-D-ribose ⇌ 2 H(+) + AMP + D-ribose 5-phosphate in the intracellular. ADP-ribose ribophosphohydrolase (EC 3.6.1.-, 3.6.1.13, 3.6.1.21, 3.6.1.53), encoded by BMQ_4401 or MetaCyc_GHSY_787_MONOMER or MetaCyc_GHSY_2201_MONOMER.
- H(+) + (2S)-2-[5-amino-1-(5-O-phosphonato-beta-D-ribosyl)imidazole-4-carboxamido]succinate + ADP + phosphate ⇌ ATP + L-aspartate(1-) + 5-amino-1-(5-phosphonato-D-ribosyl)imidazole-4-carboxylate in the intracellular. 1-(5-Phosphoribosyl)-5-amino-4-carboxyimidazole:L-aspartate ligase (ADP-forming) (EC 6.3.2.6), encoded by BMQ_0280 or MetaCyc_GHSY_280_MONOMER.
- 5-amino-1-(5-phosphonato-D-ribosyl)imidazole-4-carboxylate ⇌ 5-carboxylatoamino-1-(5-O-phosphonato-D-ribosyl)imidazole(3-) in the intracellular. 5-carboxyamino-1-(5-phospho-D-ribosyl)imidazole carboxymutase (EC 5.4.99.18), encoded by BMQ_0277 or MetaCyc_GHSY_277_MONOMER.
- ATP + ADP ⇌ ATP + ADP in the intracellular. ATP:ADP phosphatransferase (EC 2.4.2.12, 2.7.4.6, 3.6.4.10), encoded by BMQ_4327 or BMQ_4774.
- AMP + ATP ⇌ 2 ADP in the intracellular. ATP:AMP phosphotransferase (EC 2.7.4.3), encoded by BMQ_0159 or MetaCyc_GHSY_159_MONOMER.
- H(+) + ATP + IDP ⇌ ITP(3-) + ADP in the intracellular. ATP:IDP phosphotransferase (EC 2.7.4.6), encoded by BMQ_4327.
- H(+) + 5-hydroxy-2-oxo-4-ureido-2,5-dihydro-1H-imidazole-5-carboxylate ⇌ 5-hydroxyisouric acid + H2O in the intracellular. 5-hydroxyisourate amidohydrolase (EC 3.5.2.17), encoded by BMQ_2518 or MetaCyc_GHSY_2518_MONOMER.
- 2 H(+) + guanosine 3',5'-bis(diphosphate) + phosphate ⇌ H(+) + guanosine 3'-diphosphate 5'-triphosphate + H2O in the intracellular. guanosine 3'-diphosphate 5'-triphosphate 5'-phosphohydrolase (EC 3.6.1.11, 3.6.1.40), encoded by BMQ_1319 or MetaCyc_GHSY_1319_MONOMER.
- H(+) + AMP + guanosine 3'-diphosphate 5'-triphosphate ⇌ ATP + GTP in the intracellular. ATP:GTP 3'-diphosphotransferase (EC 2.7.6.5), encoded by BMQ_0728 or BMQ_4631 or MetaCyc_GHSY_728_MONOMER or MetaCyc_GHSY_2426_MONOMER or MetaCyc_GHSY_4631_MONOMER.
- H2O + 2',3'-cyclic GMP ⇌ H(+) + 3'-GMP in the intracellular. 2',3'-Cyclic GMP 3'-nucleotidohydrolase (EC 3.1.4.16), encoded by BMQ_2701.
- H2O + 2',3'-cyclic AMP ⇌ H(+) + 3'-AMP in the intracellular. 2',3'-Cyclic AMP 3'-nucleotidohydrolase (EC 3.1.4.16), encoded by BMQ_2701.
- dIDP + ATP ⇌ dITP + ADP in the intracellular. ATP:dIDP phosphotransferase (EC 2.7.4.6), encoded by BMQ_4327.
- H(+) + AMP + ADP ⇌ adenosine + ATP in the intracellular. ATP:adenosine 5'-phosphotransferase (EC 2.7.1.20, 2.7.1.74), encoded by BMQ_0019.
- adenosine + phosphate ⇌ AMP + H2O in the intracellular. Adenosine 5'-monophosphate phosphohydrolase (EC 3.1.3.1, 3.1.3.2, 3.1.3.31, 3.1.3.5, 3.1.3.6, 3.6.1.11, 3.6.1.5, 3.6.1.9), encoded by BMQ_0019.
- H2O + ATP ⇌ H(+) + ADP + phosphate in the intracellular. ATP phosphohydrolase (EC 3.6.3.6), encoded by MetaCyc_GHSY_93_MONOMER or MetaCyc_GHSY_268_MONOMER or MetaCyc_GHSY_1019_MONOMER or MetaCyc_GHSY_4621_MONOMER or MetaCyc_GHSY_4868_MONOMER or MetaCyc_GHSY_4104_MONOMER.

Genes: BMQ_4774, BMQ_4327, BMQ_1640, BMQ_1844, BMQ_3512, MetaCyc_GHSY_4774_MONOMER, BMQ_0070, MetaCyc_GHSY_70_MONOMER, BMQ_4396, BMQ_0533, MetaCyc_GHSY_4396_MONOMER, BMQ_4885, BMQ_4886, BMQ_3007, MetaCyc_GHSY_3007_MONOMER, BMQ_0284, MetaCyc_GHSY_284_MONOMER, BMQ_0288, MetaCyc_GHSY_2386_MONOMER, MetaCyc_GHSY_5447_MONOMER, MetaCyc_GHSY_288_MONOMER, BMQ_0286, BMQ_0287, BMQ_1832, BMQ_1982, MetaCyc_GHSY_286_MONOMER, BMQ_0285, MetaCyc_GHSY_285_MONOMER, MetaCyc_GHSY_287_MONOMER, BMQ_0279, MetaCyc_GHSY_279_MONOMER, BMQ_0280, MetaCyc_GHSY_280_MONOMER, BMQ_4145, BMQ_0128, BMQ_0129, BMQ_0164, BMQ_4243, BMQ_5179, BMQ_0002, BMQ_0024, BMQ_0050, BMQ_2315, BMQ_4156, BMQ_4573, BMQ_4764, BMQ_4779, MetaCyc_GHSY_4327_MONOMER, MetaCyc_GHSY_4885_MONOMER, MetaCyc_GHSY_4886_MONOMER, BMQ_0159, MetaCyc_GHSY_159_MONOMER, BMQ_5262, MetaCyc_GHSY_5262_MONOMER, BMQ_4632, MetaCyc_GHSY_4632_MONOMER, BMQ_4025, BMQ_4395, MetaCyc_GHSY_4025_MONOMER, MetaCyc_GHSY_4395_MONOMER, BMQ_0541, BMQ_0290, BMQ_0369, MetaCyc_GHSY_290_MONOMER, MetaCyc_GHSY_369_MONOMER, BMQ_0013, MetaCyc_GHSY_13_MONOMER, BMQ_0271, MetaCyc_GHSY_271_MONOMER, MetaCyc_GHSY_16_MONOMER, BMQ_0090, MetaCyc_GHSY_90_MONOMER, BMQ_1450, MetaCyc_GHSY_1450_MONOMER, BMQ_4244, MetaCyc_GHSY_4244_MONOMER, BMQ_2054, MetaCyc_GHSY_2054_MONOMER, BMQ_2960, BMQ_2961, BMQ_2962, MetaCyc_GHSY_2960_MONOMER, MetaCyc_GHSY_2961_MONOMER, MetaCyc_GHSY_2962_MONOMER, BMQ_2518, MetaCyc_GHSY_2518_MONOMER, BMQ_1319, MetaCyc_GHSY_1319_MONOMER, BMQ_0728, BMQ_4631, MetaCyc_GHSY_728_MONOMER, MetaCyc_GHSY_2426_MONOMER, MetaCyc_GHSY_4631_MONOMER, BMQ_4930, MetaCyc_GHSY_4930_MONOMER, BMQ_4929, MetaCyc_GHSY_4929_MONOMER, BMQ_0281, BMQ_0282, BMQ_0283, MetaCyc_GHSY_281_MONOMER, MetaCyc_GHSY_282_MONOMER, MetaCyc_GHSY_283_MONOMER, BMQ_4703, MetaCyc_GHSY_4703_MONOMER, BMQ_2701, BMQ_0020, BMQ_0019, MetaCyc_GHSY_20_MONOMER, BMQ_4401, MetaCyc_GHSY_787_MONOMER, MetaCyc_GHSY_2201_MONOMER, BMQ_0278, MetaCyc_GHSY_278_MONOMER, BMQ_0277, MetaCyc_GHSY_277_MONOMER, MetaCyc_GHSY_2567_MONOMER, MetaCyc_GHSY_2568_MONOMER, MetaCyc_GHSY_2569_MONOMER, MetaCyc_GHSY_133_MONOMER, MetaCyc_GHSY_134_MONOMER, MetaCyc_GHSY_1359_MONOMER, MetaCyc_GHSY_1458_MONOMER, MetaCyc_GHSY_4234_MONOMER, MetaCyc_GHSY_4868_MONOMER, MetaCyc_GHSY_93_MONOMER, MetaCyc_GHSY_268_MONOMER, MetaCyc_GHSY_1019_MONOMER, MetaCyc_GHSY_4621_MONOMER, MetaCyc_GHSY_4104_MONOMER, MetaCyc_GHSY_947_MONOMER, MetaCyc_GHSY_3430_MONOMER, MetaCyc_GHSY_4980_MONOMER, MetaCyc_GHSY_1131_MONOMER, MetaCyc_GHSY_2517_MONOMER

Subsystem: Purine metabolism